Pentose and glucuronate interconversions in an organism or community that the file does not name
Subsystem of bin25_SPAdes_re-assembly_contigs.fa_assembly.RAST.mdl (vicru93/Community-scale-metabolic-modelling-in-AD), a genome-scale metabolic model of an organism or community that the file does not name. It holds 3 reactions and 6 genes.
The model file names no subsystems; reactions are grouped by the subsystem or pathway that their identifiers have in BiGG, VMH, KEGG or MetaCyc, so a group may be only a fragment of its pathway.

reaction | equation | compartment | EC | gene rule | PMID
ATP:D-xylulose 5-phosphotransferase | ATP + D-Lyxulose -> ADP + H+ + D-Xylulose5-phosphate | cytosol | 2.7.1.17 | bin25_SPAdes_re-assembly_contigs.fa_assembly.RAST.CDS.398 and bin25_SPAdes_re-assembly_contigs.fa_assembly.RAST.CDS.398_mRNA | -
UTP:alpha-D-glucose-1-phosphate uridylyltransferase | UTP + Glucose-1-phosphate -> PPi + UDP-glucose | cytosol | 2.7.7.9 | bin25_SPAdes_re-assembly_contigs.fa_assembly.RAST.CDS.2954_mRNA and bin25_SPAdes_re-assembly_contigs.fa_assembly.RAST.CDS.2954 | -
UDP-glucose:NAD+ 6-oxidoreductase | H2O + 2 NAD + UDP-glucose <-> 2 NADH + 3 H+ + UDPglucuronate | cytosol | 1.1.1.22 | bin25_SPAdes_re-assembly_contigs.fa_assembly.RAST.CDS.1700_mRNA and bin25_SPAdes_re-assembly_contigs.fa_assembly.RAST.CDS.1700 | -